Stilbenoid, diarylheptanoid and gingerol biosynthesis in Renibacterium salmoninarum (strain ATCC 33209 / DSM 20767 / JCM 11484 / NBRC 15589 / NCIMB 2235)
Subsystem of Path2Models BMID000000142039, a genome-scale metabolic model of Renibacterium salmoninarum (strain ATCC 33209 / DSM 20767 / JCM 11484 / NBRC 15589 / NCIMB 2235). It holds 1 reaction and 1 gene.
The model assigns no subsystems; reactions are grouped by the KEGG pathway of their KEGG reaction, so a group may be only a fragment of its pathway. Arrows are two-way because the pipeline did not curate directions.

reaction | equation | compartment | EC | gene rule | PMID
MNXR59619_i: R04257 | piceatannol <=> trans-resveratrol | intracellular | 1.14.-.- | RSal33209_2066 | -